Geraniol degradation in Escherichia coli O78:H11 (strain H10407 / ETEC)
Subsystem of Path2Models BMID000000142132, a genome-scale metabolic model of Escherichia coli O78:H11 (strain H10407 / ETEC). It holds 4 reactions and 4 genes.
The model assigns no subsystems; reactions are grouped by the KEGG pathway of their KEGG reaction, so a group may be only a fragment of its pathway. Arrows are two-way because the pipeline did not curate directions.

1. 3-methylcrotonyl-CoA:acetyl-CoA C-acyltransferase (MNXR17834_i), EC 2.3.1.16
   CoA + 5-methyl-3-oxo-4-hexenoyl-CoA ⇌ acetyl-CoA(4-) + 3-methylbut-2-enoyl-CoA  (intracellular)
   Genes: ETEC_2477

2. 7-methyl-3-oxo-6-octenoyl-CoA:acetyl-CoA C-acyltransferase (MNXR60653_i), EC 2.3.1.-, 2.3.1.16
   CoA + 7-methyl-3-oxooct-6-enoyl-CoA OK ⇌ acetyl-CoA(4-) + 5-methylhex-4-enoyl-CoA  (intracellular)
   Genes: ETEC_2477

3. 3-hydroxy-5-methylhex-4-enoyl-CoA:NAD+ oxidoreductase (MNXR17833_i), EC 1.1.1.35
   H(+) + NADH(2-) + 5-methyl-3-oxo-4-hexenoyl-CoA ⇌ 3-hydroxy-5-methylhex-4-enoyl-CoA + NAD(+)  (intracellular)
   Genes: ETEC_2476 or ETEC_4121

4. 3-hydroxy-5-methylhex-4-enoyl-CoA hydro-lyase (MNXR17832_i), EC 4.2.1.-, 4.2.1.17
   H2O + (2E)-5-methylhexa-2,4-dienoyl-CoA ⇌ 3-hydroxy-5-methylhex-4-enoyl-CoA  (intracellular)
   Genes: ETEC_1468 or ETEC_2476 or ETEC_4121

Genes: ETEC_2477, ETEC_2476, ETEC_4121, ETEC_1468